# Biosynthesis of nucleotide sugars - Mycobacterium spongiae
KEGG pathway mspg01250
Organism: Mycobacterium spongiae (Prokaryotes > Bacteria > Actinomycetota > Mycobacterium)
Genes are placed on KEGG's reference pathway by orthology. The organism may not use every step.
Class: Pathway map

UDP-MurNAc biosynthesis, Fru-6P => UDP-MurNAc (module M00995, complete in this genome):
(1) D-Fructose 6-phosphate => D-Glucosamine 6-phosphate. L-Glutamine + D-Fructose 6-phosphate <=> L-Glutamate + D-Glucosamine 6-phosphate (R00768, EC 2.6.1.16). Catalysed by glutamine---fructose-6-phosphate transaminase (isomerizing): glmS (F6B93_04740).
(2) D-Glucosamine 6-phosphate => alpha-D-Glucosamine 1-phosphate. alpha-D-Glucosamine 1-phosphate <=> D-Glucosamine 6-phosphate (R02060, EC 5.4.2.10). Catalysed by phosphoglucosamine mutase: F6B93_04710.
(3) alpha-D-Glucosamine 1-phosphate => N-Acetyl-alpha-D-glucosamine 1-phosphate. Acetyl-CoA + alpha-D-Glucosamine 1-phosphate <=> CoA + N-Acetyl-alpha-D-glucosamine 1-phosphate (R05332, EC 2.3.1.157). Catalysed by bifunctional UDP-N-acetylglucosamine pyrophosphorylase / glucosamine-1-phosphate N-acetyltransferase: glmU (F6B93_17775).
(4) N-Acetyl-alpha-D-glucosamine 1-phosphate => UDP-N-acetyl-alpha-D-glucosamine. UTP + N-Acetyl-alpha-D-glucosamine 1-phosphate <=> Diphosphate + UDP-N-acetyl-alpha-D-glucosamine (R00416, EC 2.7.7.23). Catalysed by bifunctional UDP-N-acetylglucosamine pyrophosphorylase / glucosamine-1-phosphate N-acetyltransferase: glmU.
(5) UDP-N-acetyl-alpha-D-glucosamine => UDP-N-acetyl-3-(1-carboxyvinyl)-D-glucosamine. Phosphoenolpyruvate + UDP-N-acetyl-alpha-D-glucosamine <=> UDP-N-acetyl-3-(1-carboxyvinyl)-D-glucosamine + Orthophosphate (R00660, EC 2.5.1.7). Catalysed by UDP-N-acetylglucosamine 1-carboxyvinyltransferase: murA (F6B93_16350).
(6) UDP-N-acetyl-3-(1-carboxyvinyl)-D-glucosamine => UDP-N-acetylmuramate. UDP-N-acetylmuramate + NAD+ <=> UDP-N-acetyl-3-(1-carboxyvinyl)-D-glucosamine + NADH + H+ (R03191, EC 1.3.1.98). Catalysed by UDP-N-acetylmuramate dehydrogenase: F6B93_03260. Alternatively: UDP-N-acetylmuramate + NADP+ <=> UDP-N-acetyl-3-(1-carboxyvinyl)-D-glucosamine + NADPH + H+ (R03192, EC 1.3.1.98). Catalysed by UDP-N-acetylmuramate dehydrogenase: F6B93_03260.

UDP-Glc biosynthesis, Glc => UDP-Glc (module M00549, complete in this genome):
(1) alpha-D-Glucose => alpha-D-Glucose 6-phosphate. ATP + alpha-D-Glucose <=> ADP + alpha-D-Glucose 6-phosphate (R01786, EC 2.7.1.2). Catalysed by glucokinase: F6B93_04075. Alternatively: Polyphosphate + alpha-D-Glucose <=> Polyphosphate + alpha-D-Glucose 6-phosphate (R02189, EC 2.7.1.63). Catalysed by polyphosphate glucokinase: F6B93_08175.
(2) alpha-D-Glucose 6-phosphate => D-Glucose 1-phosphate. D-Glucose 1-phosphate <=> alpha-D-Glucose 6-phosphate (R00959, EC 5.4.2.2). Catalysed by phosphoglucomutase: pgm (F6B93_06485).
(3) D-Glucose 1-phosphate => UDP-glucose. UTP + D-Glucose 1-phosphate <=> Diphosphate + UDP-glucose (R00289, EC 2.7.7.9). Catalysed by UTP--glucose-1-phosphate uridylyltransferase: F6B93_18005.

dTDP-L-Rha biosynthesis, Glc-1P => dTDP-L-Rha (module M00793, complete in this genome):
(1) D-Glucose 1-phosphate => dTDP-glucose. dTTP + D-Glucose 1-phosphate <=> Diphosphate + dTDP-glucose (R02328, EC 2.7.7.24). Catalysed by glucose-1-phosphate thymidylyltransferase: rfbA (F6B93_02375).
(2) dTDP-glucose => dTDP-4-oxo-6-deoxy-D-glucose. dTDP-glucose <=> dTDP-4-oxo-6-deoxy-D-glucose + H2O (R06513, EC 4.2.1.46). Catalysed by dTDP-glucose 4,6-dehydratase: rfbB (F6B93_04580).
(3) dTDP-4-oxo-6-deoxy-D-glucose <=> dTDP-4-dehydro-beta-L-rhamnose (R06514, EC 5.1.3.13). Catalysed by dTDP-4-dehydrorhamnose 3,5-epimerase: rfbC (F6B93_04575).
(4) dTDP-4-dehydro-beta-L-rhamnose => dTDP-L-rhamnose. dTDP-L-rhamnose + NADP+ <=> dTDP-4-dehydro-beta-L-rhamnose + NADPH + H+ (R02777, EC 1.1.1.133). Catalysed by dTDP-4-dehydrorhamnose reductase: rfbD (F6B93_05455).

GDP-Man biosynthesis, Fru-6P => GDP-Man (module M01000, complete in this genome):
(1) D-Fructose 6-phosphate <=> D-Mannose 6-phosphate. D-Mannose 6-phosphate <=> D-Fructose 6-phosphate (R00772, EC 5.3.1.8). Catalysed by mannose-6-phosphate isomerase: manA (F6B93_05520).
(2) D-Mannose 6-phosphate <=> D-Mannose 1-phosphate (R01818, EC 5.4.2.8). Catalysed by phosphomannomutase: F6B93_05510.
(3) D-Mannose 1-phosphate => GDP-mannose. GTP + D-Mannose 1-phosphate <=> Diphosphate + GDP-mannose (R00885, EC 2.7.7.13). Catalysed by mannose-1-phosphate guanylyltransferase: F6B93_05465.

UDP-Galf biosynthesis, UDP-Glc => UDP-Galf (module M01004, complete in this genome):
(1) UDP-glucose <=> UDP-alpha-D-galactose (R00291, EC 5.1.3.2). Catalysed by UDP-glucose 4-epimerase: F6B93_03365, F6B93_20880.
(2) UDP-alpha-D-galactose <=> UDP-alpha-D-galactofuranose (R00505, EC 5.4.99.9). Catalysed by UDP-galactopyranose mutase: glf (F6B93_21970).

Further reactions:
Sedoheptulose 7-phosphate <=> D-glycero-beta-D-manno-Heptose 7-phosphate (R05645, EC 5.3.1.28). Catalysed by D-sedoheptulose 7-phosphate isomerase: F6B93_07520.
Sedoheptulose 7-phosphate <=> D-glycero-alpha-D-manno-Heptose 7-phosphate (R09769, EC 5.3.1.28). Catalysed by D-sedoheptulose 7-phosphate isomerase: F6B93_07520.
UDP-glucose => UDP-glucuronate. UDP-glucose + H2O + 2 NAD+ <=> UDP-glucuronate + 2 NADH + 2 H+ (R00286, EC 1.1.1.22). Catalysed by UDPglucose 6-dehydrogenase: F6B93_02315.
D-Glucose 1-phosphate => ADP-glucose. ATP + D-Glucose 1-phosphate <=> Diphosphate + ADP-glucose (R00948, EC 2.7.7.27). Catalysed by glucose-1-phosphate adenylyltransferase: glgC (F6B93_16900).
dTDP-6-deoxy-beta-L-talose <=> dTDP-L-rhamnose (R10279, EC 5.1.3.25). Catalysed by dTDP-L-rhamnose 4-epimerase: F6B93_03585.
alpha-D-Glucose 6-phosphate <=> D-Fructose 6-phosphate (R13199, EC 5.3.1.9). Catalysed by glucose-6-phosphate isomerase: F6B93_18370.
UDP-L-arabinose <=> UDP-L-arabinofuranose (R09009, EC 5.4.99.9). Catalysed by UDP-galactopyranose mutase: glf.
D-Fructose => D-Fructose 6-phosphate. ATP + D-Fructose <=> ADP + D-Fructose 6-phosphate (R00760, EC 2.7.1.4). Catalysed by fructokinase: F6B93_18445.

Modules complete in this genome:
UDP-Glc biosynthesis, Glc => UDP-Glc (M00549)
dTDP-L-Rha biosynthesis, Glc-1P => dTDP-L-Rha (M00793)
UDP-GlcNAc biosynthesis, prokaryotes, Fru-6P => UDP-GlcNAc (M00909)
UDP-MurNAc biosynthesis, Fru-6P => UDP-MurNAc (M00995)
UDP-Galf biosynthesis, UDP-Glc => UDP-Galf (M01004)
GDP-Man biosynthesis, Fru-6P => GDP-Man (M01000)
